One subsystem of KBase model GCF_001046955.1, a genome-scale metabolic model of Marinovum algicola DG 898: 7 reactions and 11 genes.
The model file names no subsystems; reactions are grouped by the subsystem or pathway that their identifiers have in BiGG, VMH, KEGG or MetaCyc, so a group may be only a fragment of its pathway.

- NAD + CoA + 3-Oxo-2-methylpropanoate <-> NADH + CO2 + Propionyl-CoA in the cytosol. 2-Methyl-3-oxopropanoate:NAD+ oxidoreductase (CoA-propanoylating) (EC 1.2.1.27), encoded by MALG_RS09560.
- Phosphate + Propionyl-CoA <-> CoA + Propionyl phosphate in the cytosol. propanoyl-CoA:phosphate propanoyltransferase (EC 2.3.1.-, 2.3.1.222, 2.3.1.8), encoded by MALG_RS16175 and MALG_RS20375 and MALG_RS23840.
- ATP + CoA + Propionate <-> ADP + Phosphate + Propionyl-CoA in the cytosol. Propanoate:CoA ligase (ADP-forming) (EC 6.2.1.13), encoded by MALG_RS12410 and MALG_RS09370 and MALG_RS03310 and MALG_RS05760 and MALG_RS18370 and MALG_RS23915.
- Formate + Propionyl-CoA -> CoA + 2-Oxobutyrate in the cytosol. propanoyl-CoA:formate C-propanoyltransferase (EC 2.3.1.-, 2.3.1.54), no gene assigned.
- PPi + Propionyladenylate -> ATP + Propionate in the cytosol. ATP:propanoate adenylyltransferase (EC 6.2.1.1, 6.2.1.17), encoded by MALG_RS12410 and MALG_RS09370 and MALG_RS03310 and MALG_RS05760 and MALG_RS18370 and MALG_RS23915.
- CoA + Propionyladenylate -> AMP + H+ + Propionyl-CoA in the cytosol. Propionyladenylate:CoA propionyltransferase (EC 6.2.1.1, 6.2.1.17), encoded by MALG_RS12410 and MALG_RS09370 and MALG_RS03310 and MALG_RS05760 and MALG_RS18370 and MALG_RS23915.
- Acetate + Acetoacetyl-CoA <-> Acetyl-CoA + Acetoacetate in the cytosol. Acetoacetyl-CoA:acetate CoA-transferase (EC 2.8.3.-, 2.8.3.8), encoded by MALG_RS03705.

Genes: MALG_RS09560, MALG_RS16175, MALG_RS20375, MALG_RS23840, MALG_RS12410, MALG_RS09370, MALG_RS03310, MALG_RS05760, MALG_RS18370, MALG_RS23915, MALG_RS03705

Subsystem: Propanoate metabolism